bin_007 (David-Lee86/min-com-choc): thiazole component of thiamine diphosphate biosynthesis II
Organism: an organism or community that the file does not name
7 reactions and 2 genes.

1. 1-Deoxy-D-xylulose-5-phosphate pyruvate-lyase (carboxylating)
   H+ + pyruvate + D-glyceraldehyde 3-phosphate → 1-deoxy-D-xylulose 5-phosphate + CO2  (cytosol)
   Genes: bin_007_contig26_115287_117182_-

2. thiazole synthase
   1-deoxy-D-xylulose 5-phosphate + 2-iminoacetate + a thiocarboxylated-[ThiS sulfur-carrier protein] → 2-[(2R,5Z)-2-carboxy-4-methylthiazol-5(2H)-ylidene]ethyl phosphate + 2 H2O + a [ThiS sulfur-carrier protein]  (cytosol)
   Genes: bin_007_contig28_386365_387198_+

3. 2-(2-carboxy-4-methylthiazol-5-yl)ethyl phosphate isomerase
   2-[(2R,5Z)-2-carboxy-4-methylthiazol-5(2H)-ylidene]ethyl phosphate → 2-(2-carboxy-4-methylthiazol-5-yl)ethyl phosphate  (cytosol)

4. ATP:[ThiS] adenylyltransferase
   a [ThiS sulfur-carrier protein] + ATP + H+ → a carboxy-adenylated-[ThiS sulfur-carrier protein] + diphosphate  (cytosol)

5. RXN-12621
   an [L-cysteine desulfurase]-S-sulfanyl-L-cysteine + a carboxy-adenylated-[ThiS sulfur-carrier protein] + a reduced two electron carrier → a thiocarboxylated-[ThiS sulfur-carrier protein] + an [L-cysteine desulfurase]-L-cysteine + AMP + an oxidized electron carrier + 2 H+  (cytosol)

6. IscS
   L-cysteine + an [L-cysteine desulfurase]-L-cysteine → L-alanine + an [L-cysteine desulfurase]-S-sulfanyl-L-cysteine  (cytosol)

7. glycine oxidase
   glycine + dioxygen → 2-iminoacetate + hydrogen peroxide + H+  (cytosol)

Genes: bin_007_contig26_115287_117182_-, bin_007_contig28_386365_387198_+